Nicotinate and nicotinamide metabolism in Borrelia afzelii (strain PKo)
Subsystem of Path2Models BMID000000141021, a genome-scale metabolic model of Borrelia afzelii (strain PKo). It holds 7 reactions and 4 genes.
The model assigns no subsystems; reactions are grouped by the KEGG pathway of their KEGG reaction, so a group may be only a fragment of its pathway. Arrows are two-way because the pipeline did not curate directions.

- H(+) + nicotinate + 5-phosphoribosyl diphosphate <=> diphosphate(3-) + nicotinate beta-D-ribonucleotide in the intracellular. Nicotinate D-ribonucleotide:diphosphate phosphoribosyltransferase (EC 2.4.2.11), encoded by BAPKO_0678.
- H(+) + nicotinate beta-D-ribonucleotide + ATP <=> diphosphate(3-) + deamido-NAD(2-) in the intracellular. ATP:nicotinamide-nucleotide adenylyltransferase (EC 2.7.7.1, 2.7.7.18), encoded by BAPKO_0832.
- H2O + ATP + deamido-NAD(2-) + L-glutamine zwitterion <=> H(+) + diphosphate(3-) + AMP + NAD(+) + L-glutamate in the intracellular. Deamido-NAD+:L-glutamine amido-ligase (AMP-forming) (EC 6.3.1.5, 6.3.5.1), encoded by BAPKO_0547.
- H(+) + ATP + beta-nicotinamide D-ribonucleotide <=> diphosphate(3-) + NAD(+) in the intracellular. ATP:nicotinamide-nucleotide adenylyltransferase (EC 2.7.7.1, 2.7.7.18), encoded by BAPKO_0832.
- H(+) + NADP(+) + ADP <=> ATP + NAD(+) in the intracellular. ATP:NAD+ 2'-phosphotransferase (EC 2.7.1.23), encoded by BAPKO_0321.
- H(+) + diphosphate(3-) + AMP + NAD(+) <=> NH4(+) + ATP + deamido-NAD(2-) in the intracellular. deamido-NAD+:ammonia ligase (AMP-forming) (EC 6.3.1.5, 6.3.5.1), encoded by BAPKO_0547.
- NADPH + NAD(+) <=> NADH(2-) + NADP(+) in the intracellular. NADPH:NAD+ oxidoreductase (EC 1.6.1.1, 1.6.1.2), encoded by BAPKO_0321.

Genes: BAPKO_0832, BAPKO_0547, BAPKO_0678, BAPKO_0321